1610491.6 (emmamglass/ProbioticsAndWomensHealth): Cyanoamino acid metabolism
Organism: Lampropedia cohaerens
4 reactions and 4 genes.
The model file names no subsystems; reactions are grouped by the subsystem or pathway that their identifiers have in BiGG, VMH, KEGG or MetaCyc, so a group may be only a fragment of its pathway.
The model names genes by KEGG entries, such as reh:H16_B0476. These are probably homologs, not this organism's own genes.

- Formamide + H2O → NH3 + Formate in the cytosol. Formamidase (EC 3.5.1.49), encoded by reh:H16_B0476.
- H2O + (R)-Prunasin ⇌ Mandelonitrile + ALPHA-D-GLUCOSE in the cytosol. (R)-Prunasin beta-D-glucohydrolase (EC 3.2.1.118), encoded by lxy:O159_27230.
- (R)-Prunasin + ALPHA-D-GLUCOSE ⇌ (R)-Amygdalin + H2O in the cytosol. amygdalin beta-glucosidase (EC 3.2.1.117), encoded by lxy:O159_27230.
- L-3-Cyanoalanine + L-Glutamate ⇌ gamma-Glutamyl-beta-cyanoalanine + H2O in the cytosol. (5-Glutamyl)-peptide:amino-acid 5-glutamyltransferase (EC 2.3.2.2), encoded by bph:Bphy_4543 or dhk:BO996_07200.